91892.16 (emmamglass/PATHGENN): Aminobenzoate degradation
Organism: Legionella pneumophila subsp. fraseri
8 reactions and 10 genes.
The model file names no subsystems; reactions are grouped by the subsystem or pathway that their identifiers have in BiGG, VMH, KEGG or MetaCyc, so a group may be only a fragment of its pathway.
Identifiers like lpf:lpl1848 are KEGG genes, often of other species, which seem to stand in for this genome's matching genes.

1. Benzoyl phosphate phosphohydrolase, EC 3.6.1.7
   Benzoyl phosphate + H2O → Benzoate + Phosphate + H+  (cytosol)
   Genes: lpf:lpl1848 or pecq:AD017_30410

2. Nitrile aminohydrolase, EC 3.5.5.1
   Cyanobenzene + 2 H2O ⇌ NH3 + Benzoate  (cytosol)
   Genes: dar:Daro_3329

3. 4-Hydroxybenzoylformate carboxy-lyase, EC 4.1.1.7
   4-Hydroxybenzoylformate + H+ → p-Hydroxybenzaldehyde + CO2  (cytosol)
   Genes: lph:LPV_0314

4. Benzoylformate Carboxy-Lyase (Benzaldehyde-Forming), EC 4.1.1.7
   Benzoylformate + H+ → Benzaldehyde + CO2  (cytosol)
   Genes: lph:LPV_0314

5. Acylamide aminohydrolase, EC 3.5.1.4
   Benzamide + H2O → NH3 + Benzoate  (cytosol)
   Genes: lagg:B0E33_10030 or lpn:lpg2852 or lpn:lpg2355

6. vanillin:NAD oxidoreductase, EC 1.2.1.67
   Vanillin + H2O + NAD ⇌ Vanillate + NADH + 2 H+  (cytosol)
   Genes: pstg:E8M01_18255

7. 5-carboxyvanillate 5-carboxy-lyase (vanillate-forming)
   4-Hydroxy-5-methoxy-1,3-benzenedicarboxylate + H+ → CO2 + Vanillate  (cytosol)
   Genes: syn:slr0619

8. 4-Hydroxybenzoate Carboxy-Lyase (Phenol-Forming), EC 4.1.1.61
   4-Hydroxybenzoate + H+ → Phenol + CO2  (cytosol)
   Genes: lpn:lpg2883

Genes: lpf:lpl1848, pecq:AD017_30410, lph:LPV_0314, lagg:B0E33_10030, lpn:lpg2852, lpn:lpg2355, dar:Daro_3329, pstg:E8M01_18255, syn:slr0619, lpn:lpg2883